A KEGG organism pathway
Organism: Enterobacter cloacae subsp. dissolvens SDM (Prokaryotes > Bacteria > Enterobacteria > Enterobacter)
The steps and any description are KEGG's general ones. This genome's genes are matched to them by orthology.
Only part of this genome's gene assignments is listed here. (part 2 of 2)

Further reactions
- Pyruvate <=> Acetyl-CoA. Pyruvate + CoA + NAD+ <=> Acetyl-CoA + CO2 + NADH + H+ (R00209, EC 1.2.1.104). Catalysed by pyruvate dehydrogenase E1 component: aceE (A3UG_03795); dihydrolipoyl dehydrogenase: A3UG_03805; pyruvate dehydrogenase E2 component (dihydrolipoyllysine-residue acetyltransferase): aceF (A3UG_03800).
- Pyruvate <=> Acetyl-CoA. 2 Reduced ferredoxin + Acetyl-CoA + CO2 + 2 H+ <=> 2 Oxidized ferredoxin + Pyruvate + CoA (R01196, EC 1.2.7.1). Catalysed by pyruvate-ferredoxin/flavodoxin oxidoreductase: A3UG_12140.
- 4-Coumarate <=> 4-Hydroxystyrene. 4-Coumarate <=> 4-Hydroxystyrene + CO2 (R02952, EC 4.1.1.102). Catalysed by flavin prenyltransferase: A3UG_16185, A3UG_17955.
- Dopamine <=> 3,4-Dihydroxyphenylacetaldehyde. Dopamine + H2O + Oxygen <=> 3,4-Dihydroxyphenylacetaldehyde + Ammonia + Hydrogen peroxide (R04300, EC 1.4.3.21). Catalysed by primary-amine oxidase: tynA (A3UG_10315).
- L-Tyrosine <=> 3-(4-Hydroxyphenyl)pyruvate. L-Tyrosine + 2-Oxoglutarate <=> 3-(4-Hydroxyphenyl)pyruvate + L-Glutamate (R00734, EC 2.6.1.1, 2.6.1.57, 2.6.1.9). Catalysed by aspartate aminotransferase: A3UG_07645; histidinol-phosphate aminotransferase: A3UG_15035; aromatic-amino-acid transaminase: A3UG_01535.
- Dimethylallyl diphosphate <=> tRNA containing 6-isopentenyladenosine. Dimethylallyl diphosphate + tRNA adenine <=> Diphosphate + tRNA containing 6-isopentenyladenosine (R01122, EC 2.5.1.75). Catalysed by tRNA dimethylallyltransferase: miaA (A3UG_02085).
- Dimethylallyl diphosphate <=> 1-Hydroxy-2-methyl-2-butenyl 4-diphosphate. Dimethylallyl diphosphate + 2 Oxidized ferredoxin + H2O <=> 1-Hydroxy-2-methyl-2-butenyl 4-diphosphate + 2 Reduced ferredoxin + 2 H+ (R08210, EC 1.17.7.4). Catalysed by 4-hydroxy-3-methylbut-2-en-1-yl diphosphate reductase: ispH.
- Menaquinone <=> Menaquinol. Menaquinone + H+ + NADH <=> Menaquinol + NAD+ (R02964, EC 1.6.5.2). Catalysed by NAD(P)H dehydrogenase (quinone): A3UG_10610; NAD(P)H dehydrogenase (quinone): A3UG_08125; NAD(P)H dehydrogenase (quinone): A3UG_02325.
- 2,3-Dihydroxybenzoate <=> Enterochelin. 6 ATP + 3 2,3-Dihydroxybenzoate + 3 L-Serine <=> Enterochelin + 6 AMP + 6 Diphosphate (R07644, EC 6.3.2.14). Catalysed by enterobactin synthetase component D / holo-[acyl-carrier protein] synthase: A3UG_02320; 2,3-dihydroxybenzoate---[aryl-carrier protein] ligase: entE (A3UG_06025); L-serine---[L-seryl-carrier protein] ligase: entF (A3UG_05990).
- Phylloquinol <=> Phylloquinone. Phylloquinone + NADH + H+ <=> Phylloquinol + NAD+ (R03816, EC 1.6.5.2). Catalysed by NAD(P)H dehydrogenase (quinone): A3UG_10610; NAD(P)H dehydrogenase (quinone): A3UG_08125; NAD(P)H dehydrogenase (quinone): A3UG_02325.
- (S)-2-Acetolactate <=> (R)-Acetoin. (S)-2-Acetolactate <=> (R)-Acetoin + CO2 (R02948, EC 4.1.1.5). Catalysed by acetolactate decarboxylase: A3UG_05860.
- Diacetyl <=> (S)-Acetoin. Diacetyl + NADH + H+ <=> (S)-Acetoin + NAD+ (R09078, EC 1.1.1.304). Catalysed by meso-butanediol dehydrogenase / (S,S)-butanediol dehydrogenase / diacetyl reductase: A3UG_05870.
- L-Valine <=> 3-Methyl-2-oxobutanoic acid. L-Valine + Pyruvate <=> 3-Methyl-2-oxobutanoic acid + L-Alanine (R01215, EC 2.6.1.66). Catalysed by valine--pyruvate aminotransferase: avtA (A3UG_01000); alanine-synthesizing transaminase: A3UG_16055.
- 2-Oxoglutarate <=> Succinyl-CoA. 2-Oxoglutarate + CoA + NAD+ <=> Succinyl-CoA + CO2 + NADH + H+ (R08549, EC 1.2.1.105). Catalysed by 2-oxoglutarate dehydrogenase E1 component: sucA (A3UG_06515); dihydrolipoyl dehydrogenase: A3UG_03805; 2-oxoglutarate dehydrogenase E2 component (dihydrolipoamide succinyltransferase): A3UG_06520.
- L-Glutamate <=> 2-Oxoglutarate. 2 L-Glutamate + NADP+ <=> L-Glutamine + 2-Oxoglutarate + NADPH + H+ (R00114, EC 1.4.1.13). Catalysed by glutamate synthase (NADPH) large chain: gltB (A3UG_20395); glutamate synthase (NADPH) small chain: gltD (A3UG_20400).
- N-Acetyl-L-glutamate <=> N-Acetyl-L-glutamate 5-phosphate. ATP + N-Acetyl-L-glutamate <=> ADP + N-Acetyl-L-glutamate 5-phosphate (R02649, EC 2.7.2.8). Catalysed by acetylglutamate kinase: A3UG_22350.
- L-Glutamate + L-Aspartate 4-semialdehyde <=> 2-Oxoglutarate + L-2,4-Diaminobutanoate (R06977, EC 2.6.1.76). Catalysed by diaminobutyrate-2-oxoglutarate transaminase: A3UG_15380.
- Links L-2,4-Diaminobutanoate and 1,3-Diaminopropane. L-2,4-Diaminobutanoate <=> 1,3-Diaminopropane + CO2 (R07650, EC 4.1.1.86). Catalysed by L-2,4-diaminobutyrate decarboxylase: A3UG_15385.
- Uroporphyrinogen I <=> Coproporphyrinogen I. Uroporphyrinogen I <=> Coproporphyrinogen I + 4 CO2 (R04972, EC 4.1.1.37). Catalysed by uroporphyrinogen decarboxylase: hemE.
- Heme <=> Heme O. Heme + H2O + trans,trans-Farnesyl diphosphate <=> Heme O + Diphosphate (R07411, EC 2.5.1.141). Catalysed by heme o synthase: A3UG_05055.
- 3-Phospho-D-glycerate <=> 3-Phospho-D-glyceroyl phosphate. ATP + 3-Phospho-D-glycerate <=> ADP + 3-Phospho-D-glyceroyl phosphate (R01512, EC 2.7.2.3). Catalysed by phosphoglycerate kinase: pgk (A3UG_18740).
- 3-Phospho-D-glycerate <=> 3-Phosphonooxypyruvate. 3-Phospho-D-glycerate + NAD+ <=> 3-Phosphonooxypyruvate + NADH + H+ (R01513, EC 1.1.1.95). Catalysed by D-3-phosphoglycerate dehydrogenase / 2-oxoglutarate reductase: A3UG_18705, A3UG_21680.
- L-Serine <=> Pyruvate. L-Serine <=> Pyruvate + Ammonia (R00220, EC 4.3.1.17, 4.3.1.19). Catalysed by L-serine dehydratase: A3UG_13700, A3UG_18180; threonine dehydratase: A3UG_19945.
- L-Serine <=> O-Phospho-L-serine. O-Phospho-L-serine + H2O <=> L-Serine + Orthophosphate (R00582, EC 3.1.3.3). Catalysed by phosphoserine phosphatase: serB (A3UG_03265).
- O-Phospho-L-serine <=> 3-Phosphonooxypyruvate. O-Phospho-L-serine + 2-Oxoglutarate <=> 3-Phosphonooxypyruvate + L-Glutamate (R04173, EC 2.6.1.52). Catalysed by phosphoserine aminotransferase: A3UG_07545.
- L-Serine <=> L-Cysteine. L-Serine + Hydrogen sulfide <=> L-Cysteine + H2O (R00891, EC 4.2.1.22). Catalysed by cystathionine beta-synthase: A3UG_09450.
- L-Serine <=> L-Cystathionine. L-Serine + L-Homocysteine <=> L-Cystathionine + H2O (R01290, EC 4.2.1.22). Catalysed by cystathionine beta-synthase: A3UG_09450.
- L-Cystathionine <=> L-Cysteine. L-Cystathionine + H2O <=> L-Cysteine + Ammonia + 2-Oxobutanoate (R01001, EC 4.4.1.1). Catalysed by cystathionine gamma-lyase: A3UG_09445.
- L-Cystathionine <=> L-Homocysteine. L-Cystathionine + H2O <=> L-Homocysteine + Ammonia + Pyruvate (R01286, EC 4.4.1.13). Catalysed by cysteine-S-conjugate beta-lyase: A3UG_19205; cysteine-S-conjugate beta-lyase: A3UG_09745.
- L-Homocysteine <=> L-Methionine. 5-Methyltetrahydrofolate + L-Homocysteine <=> Tetrahydrofolate + L-Methionine (R00946, EC 2.1.1.13). Catalysed by 5-methyltetrahydrofolate--homocysteine methyltransferase: metH (A3UG_01355).
- 2-Oxo-5-methylthiopentanoic acid <=> Homomethionine. 2-Oxo-5-methylthiopentanoic acid + L-Amino acid <=> Homomethionine + 2-Oxo acid (R08622, EC 2.6.1.-). Catalysed by branched-chain amino acid aminotransferase: A3UG_22280.
- L-Homocysteine <=> L-Methionine. 5-Methyltetrahydropteroyltri-L-glutamate + L-Homocysteine <=> Tetrahydropteroyltri-L-glutamate + L-Methionine (R04405, EC 2.1.1.14). Catalysed by 5-methyltetrahydropteroyltriglutamate--homocysteine methyltransferase: A3UG_10685, A3UG_22030.
- L-Homocysteine <=> L-Methionine. S-Methyl-L-methionine + L-Homocysteine <=> 2 L-Methionine (R11063, EC 2.1.1.10). Catalysed by homocysteine S-methyltransferase: mmuM (A3UG_04725).
- D-Glycerate <=> 2-Phospho-D-glycerate. D-Glycerate + ATP <=> 2-Phospho-D-glycerate + ADP (R08572, EC 2.7.1.165). Catalysed by glycerate 2-kinase: A3UG_18125.
- 2-Phospho-D-glycerate <=> Phosphoenolpyruvate. 2-Phospho-D-glycerate <=> Phosphoenolpyruvate + H2O (R00658, EC 4.2.1.11). Catalysed by enolase 1/2/3: eno (A3UG_18095).
- 2-Phospho-D-glycerate <=> 3-Phospho-D-glycerate (R01518, EC 5.4.2.11, 5.4.2.12). Catalysed by 2,3-bisphosphoglycerate-dependent phosphoglycerate mutase: gpmA (A3UG_06615); 2,3-bisphosphoglycerate-independent phosphoglycerate mutase: A3UG_00810; 2,3-bisphosphoglycerate-dependent phosphoglycerate mutase: A3UG_03310.
- Ammonia <=> L-Glutamine. L-Glutamine + H2O <=> L-Glutamate + Ammonia (R00256, EC 6.3.5.5). Catalysed by carbamoyl-phosphate synthase large subunit: carB.
- L-Proline <=> (S)-1-Pyrroline-5-carboxylate. L-Proline + Quinone <=> (S)-1-Pyrroline-5-carboxylate + Hydroquinone (R01253, EC 1.5.5.2). Catalysed by RHH-type transcriptional regulator, proline utilization regulon repressor / proline dehydrogenase / delta 1-pyrroline-5-carboxylate dehydrogenase: putA (A3UG_08180).
- Links Glycerol and Glycerone. Glycerol + NAD+ <=> Glycerone + NADH + H+ (R01034, EC 1.1.1.6). Catalysed by glycerol dehydrogenase: gldA (A3UG_22380).
- ATP + Glycerone <=> ADP + Glycerone phosphate (R01011, EC 2.7.1.29). Catalysed by glycerone kinase: A3UG_20380.
- Links D-Glyceraldehyde and D-Glycerate. D-Glyceraldehyde + NAD+ + H2O <=> D-Glycerate + NADH + H+ (R01752, EC 1.2.1.3). Catalysed by aldehyde dehydrogenase (NAD+): A3UG_02880.
- CDP-diacylglycerol <=> Phosphatidylserine. CDP-diacylglycerol + L-Serine <=> CMP + Phosphatidylserine (R01800, EC 2.7.8.8). Catalysed by CDP-diacylglycerol---serine O-phosphatidyltransferase: pssA (A3UG_17170).
- 1,2-Diacyl-sn-glycerol <=> Phosphatidate. ATP + 1,2-Diacyl-sn-glycerol <=> ADP + Phosphatidate (R02240, EC 2.7.1.107). Catalysed by diacylglycerol kinase (ATP): A3UG_01475.
- ADP <=> ATP. ATP + NDP <=> ADP + Nucleoside triphosphate (R00331, EC 2.7.4.6). Catalysed by nucleoside-diphosphate kinase: ndk (A3UG_16880).
- L-Glutamate 5-semialdehyde <=> L-Glutamyl 5-phosphate. L-Glutamate 5-semialdehyde + Orthophosphate + NADP+ <=> L-Glutamyl 5-phosphate + NADPH + H+ (R03313, EC 1.2.1.41). Catalysed by glutamate-5-semialdehyde dehydrogenase: proA (A3UG_04550).
- N-Acetyl-L-glutamate 5-semialdehyde <=> N-Acetyl-L-glutamate 5-phosphate. N-Acetyl-L-glutamate 5-semialdehyde + Orthophosphate + NADP+ <=> N-Acetyl-L-glutamate 5-phosphate + NADPH + H+ (R03443, EC 1.2.1.38). Catalysed by N-acetyl-gamma-glutamyl-phosphate reductase: argC (A3UG_22355).
- N-Methylputrescine <=> 1-Methylpyrrolinium. N-Methylputrescine + Oxygen + H+ <=> 1-Methylpyrrolinium + Hydrogen peroxide + Ammonia (R04027, EC 1.4.3.21). Catalysed by primary-amine oxidase: tynA.
- S-Adenosylmethioninamine + Putrescine <=> Spermidine. S-Adenosylmethioninamine + Putrescine <=> 5'-Methylthioadenosine + Spermidine (R01920, EC 2.5.1.16). Catalysed by spermidine synthase: A3UG_03835.
- sn-Glycerol 3-phosphate <=> Glycerone phosphate. sn-Glycerol 3-phosphate + FAD <=> Glycerone phosphate + FADH2 (R00848, EC 1.1.5.3). Catalysed by glycerol-3-phosphate dehydrogenase: glpA (A3UG_15885), glpD (A3UG_21280); glycerol-3-phosphate dehydrogenase subunit C: glpC (A3UG_15895).
- sn-Glycerol 3-phosphate <=> 1-Acyl-sn-glycerol 3-phosphate. sn-Glycerol 3-phosphate + Acyl-CoA <=> 1-Acyl-sn-glycerol 3-phosphate + CoA (R00851, EC 2.3.1.15). Catalysed by glycerol-3-phosphate O-acyltransferase: A3UG_01470.
- D-Ribulose 5-phosphate <=> D-Xylulose 5-phosphate (R01529, EC 5.1.3.1). Catalysed by ribulose-phosphate 3-epimerase: A3UG_21105.
- 2-Polyprenyl-6-methoxyphenol <=> 2-Polyprenyl-6-methoxy-1,4-benzoquinone. 2-Polyprenyl-6-methoxyphenol + Oxygen <=> 2-Polyprenyl-6-methoxy-1,4-benzoquinone + H2O (R08773, EC 1.14.13.-). Catalysed by 2-octaprenyl-6-methoxyphenol hydroxylase: A3UG_18675.
- 2-Polyprenyl-6-methoxy-1,4-benzoquinone <=> 2-Polyprenyl-3-methyl-6-methoxy-1,4-benzoquinone. 2-Polyprenyl-6-methoxy-1,4-benzoquinone + S-Adenosyl-L-methionine <=> 2-Polyprenyl-3-methyl-6-methoxy-1,4-benzoquinone + S-Adenosyl-L-homocysteine (R08774). Catalysed by demethylmenaquinone methyltransferase / 2-methoxy-6-polyprenyl-1,4-benzoquinol methylase: ubiE.
- 2-Polyprenyl-3-methyl-6-methoxy-1,4-benzoquinone <=> 2-Polyprenyl-3-methyl-5-hydroxy-6-methoxy-1,4-benzoquinone. 2-Polyprenyl-3-methyl-6-methoxy-1,4-benzoquinone + Reduced acceptor + Oxygen <=> 2-Polyprenyl-3-methyl-5-hydroxy-6-methoxy-1,4-benzoquinone + Acceptor + H2O (R08775, EC 1.14.13.-). Catalysed by 3-demethoxyubiquinol 3-hydroxylase: ubiF.
- D-Fructose 6-phosphate <=> D-Fructose 1,6-bisphosphate. ATP + D-Fructose 6-phosphate <=> ADP + D-Fructose 1,6-bisphosphate (R00756, EC 2.7.1.11). Catalysed by 6-phosphofructokinase 1: A3UG_22510; 6-phosphofructokinase 2: A3UG_09140.
- D-Fructose 1,6-bisphosphate <=> Glycerone phosphate + D-Glyceraldehyde 3-phosphate (R01068, EC 4.1.2.13). Catalysed by fructose-bisphosphate aldolase, class II: A3UG_01665, A3UG_18735; fructose-bisphosphate aldolase, class I: A3UG_15330.
- D-Glyceraldehyde 3-phosphate <=> Glycerone phosphate (R01015, EC 5.3.1.1). Catalysed by triosephosphate isomerase (TIM): tpiA (A3UG_22490).
- D-Glyceraldehyde 3-phosphate + D-Fructose 6-phosphate <=> D-Erythrose 4-phosphate + D-Xylulose 5-phosphate. D-Fructose 6-phosphate + D-Glyceraldehyde 3-phosphate <=> D-Erythrose 4-phosphate + D-Xylulose 5-phosphate (R01067, EC 2.2.1.1). Catalysed by transketolase: A3UG_16095, A3UG_16100, A3UG_16555.
- D-Glyceraldehyde 3-phosphate + Sedoheptulose 7-phosphate <=> D-Xylulose 5-phosphate + D-Ribose 5-phosphate. Sedoheptulose 7-phosphate + D-Glyceraldehyde 3-phosphate <=> D-Ribose 5-phosphate + D-Xylulose 5-phosphate (R01641, EC 2.2.1.1). Catalysed by transketolase: A3UG_16095, A3UG_16100, A3UG_16555.
- D-Ribose 5-phosphate <=> D-Ribulose 5-phosphate (R01056, EC 5.3.1.6). Catalysed by ribose 5-phosphate isomerase A: A3UG_18710.
- D-Fructose 6-phosphate <=> D-Fructose 1,6-bisphosphate. D-Fructose 1,6-bisphosphate + H2O <=> D-Fructose 6-phosphate + Orthophosphate (R00762, EC 3.1.3.11). Catalysed by fructose-1,6-bisphosphatase II: glpX (A3UG_22470); fructose-1,6-bisphosphatase I: A3UG_02470.
- L-2-Aminoadipate <=> 2-Oxoadipate. L-2-Aminoadipate + 2-Oxoglutarate <=> 2-Oxoadipate + L-Glutamate (R01939, EC 2.6.1.39). Catalysed by 2-aminoadipate transaminase: A3UG_17485.
- 2-Oxoadipate <=> Glutaryl-CoA. 2-Oxoadipate + CoA + NAD+ <=> Glutaryl-CoA + CO2 + NADH + H+ (R01933, EC 1.2.1.-). Catalysed by dihydrolipoyl dehydrogenase: A3UG_03805; 2-oxoglutarate dehydrogenase E2 component (dihydrolipoamide succinyltransferase): A3UG_06520.
- Indole <=> L-Tryptophan. L-Serine + Indole <=> L-Tryptophan + H2O (R00674, EC 4.2.1.20). Catalysed by tryptophan synthase alpha chain: trpA.
- S-Adenosyl-L-methionine <=> S-Adenosylmethioninamine. S-Adenosyl-L-methionine + H+ <=> S-Adenosylmethioninamine + CO2 (R00178, EC 4.1.1.50). Catalysed by S-adenosylmethionine decarboxylase: A3UG_03830.
- Shikimate <=> 3-Dehydroshikimate. Shikimate + PQQ <=> 3-Dehydroshikimate + PQQH2 (R02415, EC 1.1.5.8). Catalysed by quinate dehydrogenase (quinone): A3UG_10890.
- Urea-1-carboxylate <=> CO2. Urea-1-carboxylate + H2O <=> 2 CO2 + 2 Ammonia (R00005, EC 3.5.1.54). Catalysed by allophanate hydrolase: A3UG_10155.
- Prephenate <=> 3-(4-Hydroxyphenyl)pyruvate. Prephenate + NAD+ <=> 3-(4-Hydroxyphenyl)pyruvate + CO2 + NADH + H+ (R01728, EC 1.3.1.12). Catalysed by chorismate mutase / prephenate dehydrogenase: A3UG_17220.
- Isocitrate <=> Oxalosuccinate. Isocitrate + NADP+ <=> Oxalosuccinate + NADPH + H+ (R01899, EC 1.1.1.42). Catalysed by isocitrate dehydrogenase: A3UG_08750.
- Oxalosuccinate <=> 2-Oxoglutarate. Oxalosuccinate <=> 2-Oxoglutarate + CO2 (R00268, EC 1.1.1.42). Catalysed by isocitrate dehydrogenase: A3UG_08750.
- (S)-Malate <=> Oxaloacetate. (S)-Malate + Quinone <=> Oxaloacetate + Hydroquinone (R00361, EC 1.1.5.4). Catalysed by malate dehydrogenase (quinone): A3UG_15795.
- (S)-Malate <=> Fumarate. (S)-Malate <=> Fumarate + H2O (R01082, EC 4.2.1.2). Catalysed by fumarate hydratase D: A3UG_09470; fumarate hydratase, class I: A3UG_09770, A3UG_14545; fumarate hydratase, class II: fumC (A3UG_09775).
- D-Glucose 1-phosphate <=> alpha-D-Glucose 6-phosphate (R00959, EC 5.4.2.2). Catalysed by phosphoglucomutase: A3UG_06405.
- alpha-D-Glucose 6-phosphate <=> beta-D-Glucose 6-phosphate (R02739, EC 5.1.3.15, 5.3.1.9). Catalysed by glucose-6-phosphate 1-epimerase: A3UG_08905; glucose-6-phosphate isomerase: pgi (A3UG_01395).
- alpha-D-Glucose 6-phosphate <=> beta-D-Fructose 6-phosphate (R02740, EC 5.3.1.9). Catalysed by glucose-6-phosphate isomerase: pgi.
- alpha-D-Glucose 6-phosphate <=> D-Fructose 6-phosphate (R13199, EC 5.3.1.9). Catalysed by glucose-6-phosphate isomerase: pgi.
- D-Glucose 1-phosphate <=> D-Glucose 6-phosphate (R08639, EC 5.4.2.2). Catalysed by phosphoglucomutase: A3UG_06405.
- D-Glucose 6-phosphate <=> D-Glucose. ATP + D-Glucose <=> ADP + D-Glucose 6-phosphate (R00299, EC 2.7.1.2). Catalysed by glucokinase: glk (A3UG_16355).
- D-Gluconic acid <=> 6-Phospho-D-gluconate. ATP + D-Gluconic acid <=> ADP + 6-Phospho-D-gluconate (R01737, EC 2.7.1.12). Catalysed by gluconokinase: gntK (A3UG_21325).
- D-Glucose 6-phosphate <=> D-Fructose 6-phosphate (R00771, EC 5.3.1.9). Catalysed by glucose-6-phosphate isomerase: pgi.
- 1D-myo-Inositol 3-phosphate <=> myo-Inositol. 1D-myo-Inositol 3-phosphate + H2O <=> myo-Inositol + Orthophosphate (R01187, EC 3.1.3.25). Catalysed by myo-inositol-1(or 4)-monophosphatase: A3UG_16970.
- myo-Inositol <=> 2,4,6/3,5-Pentahydroxycyclohexanone. myo-Inositol + NAD+ <=> 2,4,6/3,5-Pentahydroxycyclohexanone + NADH + H+ (R01183, EC 1.1.1.18). Catalysed by myo-inositol 2-dehydrogenase / D-chiro-inositol 1-dehydrogenase: A3UG_16785.
- Starch <=> D-Glucose 1-phosphate. Starch + Orthophosphate <=> Amylose + D-Glucose 1-phosphate (R02111, EC 2.4.1.1). Catalysed by glycogen phosphorylase: A3UG_21255, A3UG_21285; 4-alpha-glucanotransferase: malQ (A3UG_21250).
- Starch <=> Maltose + Dextrin. Starch <=> Dextrin + Maltose (R02112, EC 3.2.1.1). Catalysed by alpha-amylase: malS (A3UG_01005), A3UG_14365; maltose alpha-D-glucosyltransferase / alpha-amylase: A3UG_10930.
- Maltodextrin <=> Maltose. Maltodextrin + H2O <=> Maltose (R11262, EC 3.2.1.1). Catalysed by alpha-amylase: malS, A3UG_14365; maltose alpha-D-glucosyltransferase / alpha-amylase: A3UG_10930.
- alpha,alpha-Trehalose <=> D-Glucose. alpha,alpha-Trehalose + H2O <=> 2 D-Glucose (R00010, EC 3.2.1.28). Catalysed by alpha,alpha-trehalase: treA (A3UG_13555), treF (A3UG_21795).
- L-Homoserine <=> O-Succinyl-L-homoserine. Succinyl-CoA + L-Homoserine <=> CoA + O-Succinyl-L-homoserine (R01777, EC 2.3.1.46). Catalysed by homoserine O-succinyltransferase/O-acetyltransferase: A3UG_01330.
- O-Succinyl-L-homoserine <=> Succinate + L-Cystathionine. O-Succinyl-L-homoserine + L-Cysteine <=> L-Cystathionine + Succinate (R03260, EC 2.5.1.48). Catalysed by cystathionine gamma-synthase: A3UG_22400.
- Succinate <=> Succinyl-CoA. ATP + Succinate + CoA <=> ADP + Orthophosphate + Succinyl-CoA (R00405, EC 6.2.1.5). Catalysed by succinyl-CoA synthetase alpha subunit: A3UG_06530; succinyl-CoA synthetase beta subunit: sucC (A3UG_06525).
- Succinate <=> Fumarate. Quinone + Succinate <=> Hydroquinone + Fumarate (R02164, EC 1.3.5.1). Catalysed by succinate dehydrogenase flavoprotein subunit: sdhA (A3UG_06505); succinate dehydrogenase iron-sulfur subunit: sdhB (A3UG_06510); succinate dehydrogenase cytochrome b subunit: sdhC (A3UG_06495); succinate dehydrogenase membrane anchor subunit: sdhD (A3UG_06500); succinate dehydrogenase flavoprotein subunit: A3UG_02030; succinate dehydrogenase iron-sulfur subunit: A3UG_02025; succinate dehydrogenase subunit C: A3UG_02020; succinate dehydrogenase subunit D: A3UG_02015.
- L-Threonine <=> 2-Oxobutanoate. L-Threonine <=> 2-Oxobutanoate + Ammonia (R00996, EC 4.3.1.19). Catalysed by threonine dehydratase: A3UG_19945.
- Fe-coproporphyrin III <=> Coproporphyrin III. Fe-coproporphyrin III + 2 H+ <=> Coproporphyrin III + Fe2+ (R11329, EC 4.99.1.9). Catalysed by protoporphyrin/coproporphyrin ferrochelatase: hemH.
- Aminofructose 6-phosphate <=> Iminoerythrose 4-phosphate. Aminofructose 6-phosphate + D-Ribose 5-phosphate <=> Iminoerythrose 4-phosphate + Sedoheptulose 7-phosphate (R06590, EC 2.2.1.1). Catalysed by transketolase: A3UG_16095, A3UG_16100, A3UG_16555.
- Cadaverine <=> 5-Aminopentanal. Cadaverine + H2O + Oxygen <=> 5-Aminopentanal + Ammonia + Hydrogen peroxide (R06740, EC 1.4.3.21). Catalysed by primary-amine oxidase: tynA.
- AMP <=> ADP. ATP + AMP <=> 2 ADP (R00127, EC 2.7.4.3). Catalysed by adenylate kinase: adk (A3UG_05340).
- IMP <=> 1-(5'-Phosphoribosyl)-5-formamido-4-imidazolecarboxamide. IMP + H2O <=> 1-(5'-Phosphoribosyl)-5-formamido-4-imidazolecarboxamide (R01127, EC 3.5.4.10). Catalysed by phosphoribosylaminoimidazolecarboxamide formyltransferase / IMP cyclohydrolase: purH (A3UG_01325).
- Xanthosine 5'-phosphate <=> Xanthine. Xanthosine 5'-phosphate + Diphosphate <=> Xanthine + 5-Phospho-alpha-D-ribose 1-diphosphate (R02142, EC 2.4.2.22). Catalysed by xanthine phosphoribosyltransferase: A3UG_04525.
- Xanthosine 5'-phosphate <=> Xanthosine. Xanthosine 5'-phosphate + H2O <=> Xanthosine + Orthophosphate (R02719, EC 3.1.3.5). Catalysed by 5'-nucleotidase: A3UG_06340; 5'/3'-nucleotidase: surE (A3UG_17995).
- Xanthosine <=> Xanthine. Xanthosine + Orthophosphate <=> Xanthine + alpha-D-Ribose 1-phosphate (R02297, EC 2.4.2.1). Catalysed by purine-nucleoside phosphorylase: deoD (A3UG_03250); purine/pyrimidine-nucleoside phosphorylase: A3UG_04865.
- L-Asparagine <=> L-Aspartate. ATP + L-Aspartate + Ammonia <=> AMP + Diphosphate + L-Asparagine (R00483, EC 6.3.1.1). Catalysed by aspartate--ammonia ligase: A3UG_22825.
- L-Asparagine <=> L-Aspartate. L-Asparagine + H2O <=> L-Aspartate + Ammonia (R00485, EC 3.5.1.1). Catalysed by L-asparaginase: ansA (A3UG_08935).
- Sulfate <=> Adenylyl sulfate. ATP + Sulfate <=> Diphosphate + Adenylyl sulfate (R00529, EC 2.7.7.4). Catalysed by sulfate adenylyltransferase subunit 1: cysN (A3UG_18030); sulfate adenylyltransferase subunit 2: A3UG_18035.
- L-Asparagine <=> L-Aspartate. ATP + L-Aspartate + L-Glutamine + H2O <=> AMP + Diphosphate + L-Asparagine + L-Glutamate (R00578, EC 6.3.5.4). Catalysed by asparagine synthase (glutamine-hydrolysing): asnB (A3UG_06335).
- N-Acetylornithine <=> L-Ornithine. N-Acetylornithine + H2O <=> Acetate + L-Ornithine (R00669, EC 3.5.1.16). Catalysed by acetylornithine deacetylase: A3UG_22360.
- Ethanol <=> Acetaldehyde. Ethanol + NADP+ <=> Acetaldehyde + NADPH + H+ (R00746, EC 1.1.1.2). Catalysed by alcohol/geraniol dehydrogenase (NADP+): A3UG_20375.
- Ethanol <=> Acetaldehyde. Ethanol + NAD+ <=> Acetaldehyde + NADH + H+ (R00754, EC 1.1.1.1). Catalysed by S-(hydroxymethyl)glutathione dehydrogenase / alcohol dehydrogenase: A3UG_10880; acetaldehyde dehydrogenase / alcohol dehydrogenase: A3UG_13005; alcohol dehydrogenase, propanol-preferring: A3UG_11700.
- L-Leucine <=> 4-Methyl-2-oxopentanoate. L-Leucine + 2-Oxoglutarate <=> 4-Methyl-2-oxopentanoate + L-Glutamate (R01090, EC 2.6.1.42). Catalysed by branched-chain amino acid aminotransferase: A3UG_22280.
- alpha-D-Glucose <=> beta-D-Glucose (R01602, EC 5.1.3.3). Catalysed by aldose 1-epimerase: galM (A3UG_06620).
- beta-D-Glucose <=> beta-D-Glucose 6-phosphate. ATP + beta-D-Glucose <=> ADP + beta-D-Glucose 6-phosphate (R01600, EC 2.7.1.2). Catalysed by glucokinase: glk.
- Apo-[acyl-carrier protein] <=> Acyl-carrier protein. CoA + Apo-[acyl-carrier protein] <=> Adenosine 3',5'-bisphosphate + Acyl-carrier protein (R01625, EC 2.7.8.7). Catalysed by enterobactin synthetase component D / holo-[acyl-carrier protein] synthase: A3UG_02320.
- alpha-D-Glucose <=> alpha-D-Glucose 6-phosphate. ATP + alpha-D-Glucose <=> ADP + alpha-D-Glucose 6-phosphate (R01786, EC 2.7.1.2). Catalysed by glucokinase: glk.
- (S)-3-Hydroxybutanoyl-CoA <=> Acetoacetyl-CoA. (S)-3-Hydroxybutanoyl-CoA + NAD+ <=> Acetoacetyl-CoA + NADH + H+ (R01975, EC 1.1.1.35). Catalysed by 3-hydroxyacyl-CoA dehydrogenase / enoyl-CoA hydratase / 3-hydroxybutyryl-CoA epimerase: fadJ (A3UG_16295); 3-hydroxyacyl-CoA dehydrogenase / enoyl-CoA hydratase / 3-hydroxybutyryl-CoA epimerase / enoyl-CoA isomerase: fadB (A3UG_21950).
- N-Acetylornithine <=> N-Acetyl-L-glutamate 5-semialdehyde. N-Acetylornithine + 2-Oxoglutarate <=> N-Acetyl-L-glutamate 5-semialdehyde + L-Glutamate (R02283, EC 2.6.1.11). Catalysed by acetylornithine/N-succinyldiaminopimelate aminotransferase: argD (A3UG_21045).
- Prunasin <=> Mandelonitrile. Prunasin + H2O <=> Mandelonitrile + D-Glucose (R02558, EC 3.2.1.21). Catalysed by beta-glucosidase: A3UG_15490.
- (R,R)-Butane-2,3-diol <=> (R)-Acetoin. (R,R)-Butane-2,3-diol + NAD+ <=> (R)-Acetoin + NADH + H+ (R02946, EC 1.1.1.4). Catalysed by meso-butanediol dehydrogenase / (S,S)-butanediol dehydrogenase / diacetyl reductase: A3UG_05870.
- Prunasin <=> Amygdalin. Prunasin + D-Glucose <=> Amygdalin + H2O (R02985, EC 3.2.1.21). Catalysed by beta-glucosidase: A3UG_15490.
- (S)-3-Hydroxybutanoyl-CoA <=> Crotonoyl-CoA. (S)-3-Hydroxybutanoyl-CoA <=> Crotonoyl-CoA + H2O (R03026, EC 4.2.1.17). Catalysed by enoyl-CoA hydratase: A3UG_10365; 3-hydroxyacyl-CoA dehydrogenase / enoyl-CoA hydratase / 3-hydroxybutyryl-CoA epimerase: fadJ; 3-hydroxyacyl-CoA dehydrogenase / enoyl-CoA hydratase / 3-hydroxybutyryl-CoA epimerase / enoyl-CoA isomerase: fadB.
- (S,S)-Butane-2,3-diol <=> (S)-Acetoin. (S,S)-Butane-2,3-diol + NAD+ <=> (S)-Acetoin + NADH + H+ (R03707, EC 1.1.1.76). Catalysed by meso-butanediol dehydrogenase / (S,S)-butanediol dehydrogenase / diacetyl reductase: A3UG_05870.
- 5-Phosphoribosylamine <=> 5'-Phosphoribosylglycinamide. ATP + 5-Phosphoribosylamine + Glycine <=> ADP + Orthophosphate + 5'-Phosphoribosylglycinamide (R04144, EC 6.3.4.13). Catalysed by phosphoribosylamine---glycine ligase: A3UG_01320.
- 5'-Phosphoribosylglycinamide <=> 5'-Phosphoribosyl-N-formylglycinamide. 10-Formyltetrahydrofolate + 5'-Phosphoribosylglycinamide <=> Tetrahydrofolate + 5'-Phosphoribosyl-N-formylglycinamide (R04325, EC 2.1.2.2). Catalysed by phosphoribosylglycinamide formyltransferase 1: purN (A3UG_16705).
- 5'-Phosphoribosyl-N-formylglycinamide <=> 2-(Formamido)-N1-(5'-phosphoribosyl)acetamidine. ATP + 5'-Phosphoribosyl-N-formylglycinamide + L-Glutamine + H2O <=> ADP + Orthophosphate + 2-(Formamido)-N1-(5'-phosphoribosyl)acetamidine + L-Glutamate (R04463, EC 6.3.5.3). Catalysed by phosphoribosylformylglycinamidine synthase: A3UG_17030.
- 1-(5'-Phosphoribosyl)-5-amino-4-imidazolecarboxamide <=> 1-(5'-Phosphoribosyl)-5-formamido-4-imidazolecarboxamide. 10-Formyltetrahydrofolate + 1-(5'-Phosphoribosyl)-5-amino-4-imidazolecarboxamide <=> Tetrahydrofolate + 1-(5'-Phosphoribosyl)-5-formamido-4-imidazolecarboxamide (R04560, EC 2.1.2.3). Catalysed by phosphoribosylaminoimidazolecarboxamide formyltransferase / IMP cyclohydrolase: purH.
- 5'-Phosphoribosylglycinamide <=> 5'-Phosphoribosyl-N-formylglycinamide. Formate + ATP + 5'-Phosphoribosylglycinamide <=> ADP + Orthophosphate + 5'-Phosphoribosyl-N-formylglycinamide (R06974, EC 6.3.1.21). Catalysed by phosphoribosylglycinamide formyltransferase 2: purT (A3UG_13885).
- (2S,3S)-3-Hydroxy-2-methylbutanoyl-CoA <=> 2-Methylacetoacetyl-CoA. (2S,3S)-3-Hydroxy-2-methylbutanoyl-CoA + NAD+ <=> 2-Methylacetoacetyl-CoA + NADH + H+ (R04203, EC 1.1.1.35). Catalysed by 3-hydroxyacyl-CoA dehydrogenase / enoyl-CoA hydratase / 3-hydroxybutyryl-CoA epimerase: fadJ; 3-hydroxyacyl-CoA dehydrogenase / enoyl-CoA hydratase / 3-hydroxybutyryl-CoA epimerase / enoyl-CoA isomerase: fadB.
- (2S,3S)-3-Hydroxy-2-methylbutanoyl-CoA <=> 2-Methylbut-2-enoyl-CoA. (2S,3S)-3-Hydroxy-2-methylbutanoyl-CoA <=> 2-Methylbut-2-enoyl-CoA + H2O (R04204, EC 4.2.1.17). Catalysed by enoyl-CoA hydratase: A3UG_10365; 3-hydroxyacyl-CoA dehydrogenase / enoyl-CoA hydratase / 3-hydroxybutyryl-CoA epimerase: fadJ; 3-hydroxyacyl-CoA dehydrogenase / enoyl-CoA hydratase / 3-hydroxybutyryl-CoA epimerase / enoyl-CoA isomerase: fadB.
- 2-Octaprenyl-6-methoxy-1,4-benzoquinone <=> 2-Octaprenyl-3-methyl-6-methoxy-1,4-benzoquinone. 2-Octaprenyl-6-methoxy-1,4-benzoquinone + S-Adenosyl-L-methionine <=> 2-Octaprenyl-3-methyl-6-methoxy-1,4-benzoquinone + S-Adenosyl-L-homocysteine (R04990). Catalysed by demethylmenaquinone methyltransferase / 2-methoxy-6-polyprenyl-1,4-benzoquinol methylase: ubiE.
- 2-Octaprenyl-3-methyl-5-hydroxy-6-methoxy-1,4-benzoquinone <=> Ubiquinone-8. 2-Octaprenyl-3-methyl-5-hydroxy-6-methoxy-1,4-benzoquinone + S-Adenosyl-L-methionine <=> Ubiquinone-8 + S-Adenosyl-L-homocysteine (R05614, EC 2.1.1.64). Catalysed by 2-polyprenyl-6-hydroxyphenyl methylase / 3-demethylubiquinone-9 3-methyltransferase: A3UG_15855.
- meso-2,3-Butanediol <=> (R)-Acetoin. meso-2,3-Butanediol + NAD+ <=> (R)-Acetoin + NADH + H+ (R10505, EC 1.1.1.-). Catalysed by meso-butanediol dehydrogenase / (S,S)-butanediol dehydrogenase / diacetyl reductase: A3UG_05870.
- Links Sinigrin and Sinigrin-6-phosphate. Sinigrin + Protein N(pi)-phospho-L-histidine <=> Sinigrin-6-phosphate + Protein histidine (R13791, EC 2.7.1.-). Catalysed by beta-glucoside PTS system EIICBA component: A3UG_15535.
- UDP-glucose <=> D-Glucose 1-phosphate. UTP + D-Glucose 1-phosphate <=> Diphosphate + UDP-glucose (R00289, EC 2.7.7.9). Catalysed by UTP--glucose-1-phosphate uridylyltransferase: A3UG_13020, A3UG_15130.
- D-Fructose <=> D-Fructose 6-phosphate. ATP + D-Fructose <=> ADP + D-Fructose 6-phosphate (R00760, EC 2.7.1.4). Catalysed by fructokinase: A3UG_04875, A3UG_11590.
- Sucrose <=> D-Fructose. Sucrose + H2O <=> D-Fructose + D-Glucose (R00801, EC 3.2.1.20, 3.2.1.26). Catalysed by alpha-glucosidase: A3UG_07005; beta-fructofuranosidase: A3UG_11575.
- UDP-glucose <=> alpha,alpha'-Trehalose 6-phosphate. UDP-glucose + alpha-D-Glucose 6-phosphate <=> UDP + alpha,alpha'-Trehalose 6-phosphate (R02737, EC 2.4.1.15). Catalysed by trehalose 6-phosphate synthase: A3UG_14135.
- alpha,alpha'-Trehalose 6-phosphate <=> alpha,alpha-Trehalose. alpha,alpha'-Trehalose 6-phosphate + H2O <=> alpha,alpha-Trehalose + Orthophosphate (R02778, EC 3.1.3.12). Catalysed by trehalose 6-phosphate phosphatase: A3UG_14140.
- Enzyme N6-(dihydrolipoyl)lysine + NAD+ <=> Enzyme N6-(lipoyl)lysine + NADH + H+ (R07618, EC 1.8.1.4). Catalysed by dihydrolipoyl dehydrogenase: A3UG_03805.
- Sinigrin-6-phosphate + H2O <=> Allyl isothiocyanate + Sulfate + D-Glucose 6-phosphate (R13792, EC 3.2.1.86). Catalysed by 6-phospho-beta-glucosidase: A3UG_00245, A3UG_06980, A3UG_15530, celA (A3UG_16690), A3UG_17820, A3UG_18345, A3UG_18645.

Other genes on the map
- glpE (A3UG_21275): thiosulfate sulfurtransferase [K02439; EC 2.8.1.1]

The pathway described above: Biosynthesis of secondary metabolites - Enterobacter cloacae subsp. dissolvens SDM
KEGG pathway enl01110

Modules complete in this genome
- Valine/isoleucine biosynthesis, pyruvate => valine / 2-oxobutanoate => isoleucine (M00019)
- Cysteine biosynthesis, serine => cysteine (M00021)
- Shikimate pathway, phosphoenolpyruvate + erythrose-4P => chorismate (M00022)
- Tryptophan biosynthesis, chorismate => tryptophan (M00023)
- Phenylalanine biosynthesis, chorismate => phenylpyruvate => phenylalanine (M00024)
- Riboflavin biosynthesis, plants and bacteria, GTP => riboflavin/FMN/FAD (M00125)
- Histidine biosynthesis, PRPP => histidine (M00026)
- Glyoxylate cycle (M00012)
- Menaquinone biosynthesis, chorismate (+ polyprenyl-PP) => menaquinol (M00116)
- Ubiquinone biosynthesis, prokaryotes, chorismate (+ polyprenyl-PP) => ubiquinol (M00117)
- Pantothenate biosynthesis, valine/L-aspartate => pantothenate (M00119)
- Threonine biosynthesis, aspartate => homoserine => threonine (M00018)
- C5 isoprenoid biosynthesis, non-mevalonate pathway (M00096)
- Trehalose biosynthesis, D-glucose-1P => trehalose (M00565)
- Leucine biosynthesis, 2-oxoisovalerate => 2-oxoisocaproate (M00432)
- dTDP-L-Rha biosynthesis, Glc-1P => dTDP-L-Rha (M00793)
